A KEGG organism pathway
Organism: Neorhizobium sp. NCHU2750 (Prokaryotes > Bacteria > Alphaproteobacteria > Neorhizobium)
Genes are placed on KEGG's reference pathway by orthology. The organism may not use every step.

## Reaction sequence 1
1) D-Fructose 6-phosphate => D-Glucosamine 6-phosphate. L-Glutamine + D-Fructose 6-phosphate <=> L-Glutamate + D-Glucosamine 6-phosphate (R00768, EC 2.6.1.16). Catalysed by glutamine---fructose-6-phosphate transaminase (isomerizing): glmS (NCHU2750_18790), glmS (NCHU2750_38530).
2) D-Glucosamine 6-phosphate => alpha-D-Glucosamine 1-phosphate. alpha-D-Glucosamine 1-phosphate <=> D-Glucosamine 6-phosphate (R02060, EC 5.4.2.10). Catalysed by phosphoglucosamine mutase: glmM (NCHU2750_26730).
3) alpha-D-Glucosamine 1-phosphate => N-Acetyl-alpha-D-glucosamine 1-phosphate. Acetyl-CoA + alpha-D-Glucosamine 1-phosphate <=> CoA + N-Acetyl-alpha-D-glucosamine 1-phosphate (R05332, EC 2.3.1.157). Catalysed by bifunctional UDP-N-acetylglucosamine pyrophosphorylase / glucosamine-1-phosphate N-acetyltransferase: glmU (NCHU2750_18820).
4) N-Acetyl-alpha-D-glucosamine 1-phosphate => UDP-N-acetyl-alpha-D-glucosamine. UTP + N-Acetyl-alpha-D-glucosamine 1-phosphate <=> Diphosphate + UDP-N-acetyl-alpha-D-glucosamine (R00416, EC 2.7.7.23). Catalysed by bifunctional UDP-N-acetylglucosamine pyrophosphorylase / glucosamine-1-phosphate N-acetyltransferase: glmU.
5) UDP-N-acetyl-alpha-D-glucosamine => UDP-N-acetyl-3-(1-carboxyvinyl)-D-glucosamine. Phosphoenolpyruvate + UDP-N-acetyl-alpha-D-glucosamine <=> UDP-N-acetyl-3-(1-carboxyvinyl)-D-glucosamine + Orthophosphate (R00660, EC 2.5.1.7). Catalysed by UDP-N-acetylglucosamine 1-carboxyvinyltransferase: murA (NCHU2750_01630).
6) UDP-N-acetyl-3-(1-carboxyvinyl)-D-glucosamine => UDP-N-acetylmuramate. UDP-N-acetylmuramate + NAD+ <=> UDP-N-acetyl-3-(1-carboxyvinyl)-D-glucosamine + NADH + H+ (R03191, EC 1.3.1.98). Catalysed by UDP-N-acetylmuramate dehydrogenase: murB (NCHU2750_14860). Alternatively: UDP-N-acetylmuramate + NADP+ <=> UDP-N-acetyl-3-(1-carboxyvinyl)-D-glucosamine + NADPH + H+ (R03192, EC 1.3.1.98). Catalysed by UDP-N-acetylmuramate dehydrogenase: murB.

## Reaction sequence 2
1) alpha-D-Glucose => alpha-D-Glucose 6-phosphate. ATP + alpha-D-Glucose <=> ADP + alpha-D-Glucose 6-phosphate (R01786, EC 2.7.1.2). Catalysed by glucokinase: glk (NCHU2750_39340).
2) alpha-D-Glucose 6-phosphate => D-Glucose 1-phosphate. D-Glucose 1-phosphate <=> alpha-D-Glucose 6-phosphate (R00959, EC 5.4.2.2). Catalysed by phosphoglucomutase: exoC (NCHU2750_28710).
3) D-Glucose 1-phosphate => UDP-glucose. UTP + D-Glucose 1-phosphate <=> Diphosphate + UDP-glucose (R00289, EC 2.7.7.9). Catalysed by UTP--glucose-1-phosphate uridylyltransferase: NCHU2750_27730, NCHU2750_30880.

## Reaction sequence 3
1) GDP-mannose => GDP-4-dehydro-6-deoxy-D-mannose. GDP-mannose <=> GDP-4-dehydro-6-deoxy-D-mannose + H2O (R00888, EC 4.2.1.47). Catalysed by GDPmannose 4,6-dehydratase: gmd (NCHU2750_11770).
2) GDP-4-dehydro-6-deoxy-D-mannose => GDP-L-fucose. GDP-L-fucose + NADP+ <=> GDP-4-dehydro-6-deoxy-D-mannose + NADPH + H+ (R05692, EC 1.1.1.271). Catalysed by GDP-L-fucose synthase: fcl (NCHU2750_11780).

## Reaction sequence 4
1) UDP-glucose => UDP-glucuronate. UDP-glucose + H2O + 2 NAD+ <=> UDP-glucuronate + 2 NADH + 2 H+ (R00286, EC 1.1.1.22). Catalysed by UDPglucose 6-dehydrogenase: ugdH (NCHU2750_11670).
2) UDP-glucuronate <=> UDP-D-galacturonate (R01385, EC 5.1.3.6). Catalysed by UDP-glucuronate 4-epimerase: lspL (NCHU2750_39450).

## Reaction sequence 5
1) UDP-glucose <=> UDP-alpha-D-galactose (R00291, EC 5.1.3.2). Catalysed by UDP-glucose 4-epimerase: galE (NCHU2750_01540), galE (NCHU2750_26440), NCHU2750_26850, galE (NCHU2750_45490).
2) UDP-alpha-D-galactose <=> UDP-alpha-D-galactofuranose (R00505, EC 5.4.99.9). Catalysed by UDP-galactopyranose mutase: glf (NCHU2750_02820).

## Reaction sequence 6 (genes listed for only part of it)
1) D-Ribulose 5-phosphate => D-Arabinose 5-phosphate. D-Arabinose 5-phosphate <=> D-Ribulose 5-phosphate (R01530, EC 5.3.1.13). Catalysed by arabinose-5-phosphate isomerase: kpsF (NCHU2750_27700).
2) D-Arabinose 5-phosphate => 3-Deoxy-D-manno-octulosonate 8-phosphate. 3-Deoxy-D-manno-octulosonate 8-phosphate + Orthophosphate <=> Phosphoenolpyruvate + D-Arabinose 5-phosphate + H2O (R03254, EC 2.5.1.55). Catalysed by 2-dehydro-3-deoxyphosphooctonate aldolase (KDO 8-P synthase): kdsA (NCHU2750_20000).
3) 3-Deoxy-D-manno-octulosonate 8-phosphate => 3-Deoxy-D-manno-octulosonate. Reaction R03350. No gene is listed for this step.
4) 3-Deoxy-D-manno-octulosonate => CMP-3-deoxy-D-manno-octulosonate. CTP + 3-Deoxy-D-manno-octulosonate <=> Diphosphate + CMP-3-deoxy-D-manno-octulosonate (R03351, EC 2.7.7.38). Catalysed by 3-deoxy-manno-octulosonate cytidylyltransferase (CMP-KDO synthetase): kdsB (NCHU2750_38880).

## Reaction sequence 7 (genes listed for only part of it)
1) D-Fructose 6-phosphate <=> D-Mannose 6-phosphate. Reaction R00772. No gene is listed for this step.
2) D-Mannose 6-phosphate <=> D-Mannose 1-phosphate (R01818, EC 5.4.2.8). Catalysed by phosphomannomutase: manB (NCHU2750_11690).
3) D-Mannose 1-phosphate => GDP-mannose. GTP + D-Mannose 1-phosphate <=> Diphosphate + GDP-mannose (R00885, EC 2.7.7.13). Catalysed by mannose-1-phosphate guanylyltransferase: manC (NCHU2750_11680).
4) GDP-mannose => GDP-4-dehydro-6-deoxy-D-mannose. Reaction R00888 (gmd), as in step 1 of reaction sequence 3.
5) GDP-4-dehydro-6-deoxy-D-mannose => GDP-4-amino-4,6-dideoxy-alpha-D-mannose. Reaction R10460. No gene is listed for this step.

## Reaction sequence 8 (genes listed for only part of it)
1) 1,6-Anhydro-N-acetyl-beta-muramate => N-Acetylmuramic acid 6-phosphate. ATP + 1,6-Anhydro-N-acetyl-beta-muramate + H2O <=> ADP + N-Acetylmuramic acid 6-phosphate (R12755, EC 2.7.1.170). Catalysed by anhydro-N-acetylmuramic acid kinase: anmK (NCHU2750_47760).
2) N-Acetylmuramic acid 6-phosphate => N-Acetylmuramate. Reaction R11785. No gene is listed for this step.
3) N-Acetylmuramate => N-Acetylmuramic acid alpha-1-phosphate. N-Acetylmuramate + ATP <=> N-Acetylmuramic acid alpha-1-phosphate + ADP (R11024, EC 2.7.1.221). Catalysed by N-acetylmuramate 1-kinase: NCHU2750_37500.
4) N-Acetylmuramic acid alpha-1-phosphate => UDP-N-acetylmuramate. N-Acetylmuramic acid alpha-1-phosphate + UTP <=> UDP-N-acetylmuramate + Diphosphate (R11025, EC 2.7.7.99). Catalysed by N-acetyl-alpha-D-muramate 1-phosphate uridylyltransferase: NCHU2750_37490.

## Reaction sequence 9 (genes listed for only part of it)
1) D-Glucose 1-phosphate => dTDP-glucose. Reaction R02328. No gene is listed for this step.
2) dTDP-glucose => dTDP-4-oxo-6-deoxy-D-glucose. dTDP-glucose <=> dTDP-4-oxo-6-deoxy-D-glucose + H2O (R06513, EC 4.2.1.46). Catalysed by dTDP-glucose 4,6-dehydratase: NCHU2750_31840.
3) dTDP-4-oxo-6-deoxy-D-glucose <=> dTDP-4-dehydro-beta-L-rhamnose (R06514, EC 5.1.3.13). Catalysed by dTDP-4-dehydrorhamnose 3,5-epimerase: rfbC (NCHU2750_05630).
4) dTDP-4-dehydro-beta-L-rhamnose => dTDP-6-deoxy-beta-L-talose. Reaction R10190 or R02776. No gene is listed for this step.

## Further reactions
  D-Glucose 1-phosphate => CDP-glucose. CTP + D-Glucose 1-phosphate <=> Diphosphate + CDP-glucose (R00956, EC 2.7.7.33). Catalysed by glucose-1-phosphate cytidylyltransferase: rfbF (NCHU2750_05620).
  UDP-N-acetyl-alpha-D-glucosamine => UDP-N-acetyl-2-amino-2-deoxy-D-glucuronate. UDP-N-acetyl-alpha-D-glucosamine + 2 NAD+ + H2O <=> UDP-N-acetyl-2-amino-2-deoxy-D-glucuronate + 2 NADH + 2 H+ (R00421, EC 1.1.1.136). Catalysed by UDP-N-acetyl-D-glucosamine dehydrogenase: wbpA (NCHU2750_39560).
  UDP-N-acetyl-2-amino-2-deoxy-D-glucuronate => UDP-2-acetamido-2-deoxy-alpha-D-ribo-hex-3-uluronate. UDP-N-acetyl-2-amino-2-deoxy-D-glucuronate + NAD+ <=> UDP-2-acetamido-2-deoxy-alpha-D-ribo-hex-3-uluronate + NADH + H+ (R10140, EC 1.1.1.335). Catalysed by UDP-N-acetyl-2-amino-2-deoxyglucuronate dehydrogenase: NCHU2750_04910.
  N-Acetyl-D-glucosamine => N-Acetyl-D-glucosamine 6-phosphate. ATP + N-Acetyl-D-glucosamine <=> ADP + N-Acetyl-D-glucosamine 6-phosphate (R01201, EC 2.7.1.59). Catalysed by N-acetylglucosamine kinase: NCHU2750_21810.
  D-Glucose 1-phosphate => ADP-glucose. ATP + D-Glucose 1-phosphate <=> Diphosphate + ADP-glucose (R00948, EC 2.7.7.27). Catalysed by glucose-1-phosphate adenylyltransferase: glgC (NCHU2750_28690).
  alpha-D-Glucose 6-phosphate <=> D-Fructose 6-phosphate (R13199, EC 5.3.1.9). Catalysed by glucose-6-phosphate isomerase: pgi (NCHU2750_00810).
  UDP-glucose => UDP-6-sulfoquinovose. UDP-glucose + Sulfite <=> UDP-6-sulfoquinovose + H2O (R05775, EC 3.13.1.1). Catalysed by UDP-sulfoquinovose synthase: NCHU2750_26830.
  UDP-L-arabinose <=> UDP-L-arabinofuranose (R09009, EC 5.4.99.9). Catalysed by UDP-galactopyranose mutase: glf.
  N-Acetyl-D-glucosamine => N-Acetyl-alpha-D-glucosamine 1-phosphate. N-Acetyl-D-glucosamine + ATP <=> N-Acetyl-alpha-D-glucosamine 1-phosphate + ADP (R08968, EC 2.7.1.162, 2.7.1.-). Catalysed by N-acetylmuramate 1-kinase: NCHU2750_37500.
  D-Fructose => D-Fructose 6-phosphate. ATP + D-Fructose <=> ADP + D-Fructose 6-phosphate (R00760, EC 2.7.1.4). Catalysed by fructokinase: scrK (NCHU2750_00800).

The pathway described above: Biosynthesis of nucleotide sugars - Neorhizobium sp. NCHU2750
KEGG pathway nen01250
Class: Pathway map

## Modules complete in this genome
  UDP-Glc biosynthesis, Glc => UDP-Glc (M00549)
  UDP-GlcNAc biosynthesis, prokaryotes, Fru-6P => UDP-GlcNAc (M00909)
  UDP-MurNAc biosynthesis, Fru-6P => UDP-MurNAc (M00995)
  GDP-L-Fuc biosynthesis, GDP-Man => GDP-L-Fuc (M01016)
  UDP-GlcA/GalA biosynthesis, UDP-Glc => UDP-GlcA => UDP-GalA (M00999)
  UDP-Galf biosynthesis, UDP-Glc => UDP-Galf (M01004)
